Folate biosynthesis in Dorea sp. 5-2
Subsystem of 1235798.0 (lanl/friendlyNets), a genome-scale metabolic model of Dorea sp. 5-2. It holds 12 reactions and 10 genes.
The model file names no subsystems; reactions are grouped by the subsystem or pathway that their identifiers have in BiGG, VMH, KEGG or MetaCyc, so a group may be only a fragment of its pathway.

1. GTP 8,9-hydrolase, EC 3.5.4.16
   H2O + GTP -> Formamidopyrimidine nucleoside triphosphate  (cytosol)
   Genes: EOS81979.1

2. formamidopyrimidine nucleoside triphosphate amidohydrolase, EC 3.5.4.16
   Formamidopyrimidine nucleoside triphosphate + H2O <-> 2,5-Diaminopyrimidine nucleoside triphosphate + Formate + H+  (cytosol)
   Genes: EOS81979.1

3. 2,5-Diaminopyrimidine nucleoside triphosphate mutase, EC 3.5.4.16
   2,5-Diaminopyrimidine nucleoside triphosphate <-> 2,5-Diamino-6-(5'-triphosphoryl-3',4'-trihydroxy-2'-oxopentyl)- amino-4-oxopyrimidine  (cytosol)
   Genes: EOS79787.1 or EOS78275.1 or EOS81979.1

4. 2-Amino-4-hydroxy-6-(erythro-1,2,3-trihydroxypropyl) dihydropteridine triphosphate hydrolase, EC 3.5.4.16
   2,5-Diamino-6-(5'-triphosphoryl-3',4'-trihydroxy-2'-oxopentyl)- amino-4-oxopyrimidine -> 7,8-Dihydroneopterin 3'-triphosphate + H2O  (cytosol)
   Genes: EOS80195.1 or EOS81979.1

5. 2-Amino-4-hydroxy-6-(erythro-1,2,3-trihydroxypropyl) dihydropteridine triphosphate phosphohydrolase (alkaline optimum), EC 3.1.3.1
   3 H2O + 7,8-Dihydroneopterin 3'-triphosphate -> 3 Phosphate + 3 H+ + Dihydroneopterin  (cytosol)
   Genes: EOS81978.1

6. 2-amino-4-hydroxy-6-(D-erythro-1,2,3-trihydroxypropyl)-7,8-dihydropteridine glycolaldehyde-lyase, EC 4.1.2.25
   Dihydroneopterin <-> Glycolaldehyde + 6-hydroxymethyl dihydropterin  (cytosol)
   Genes: EOS81976.1

7. ATP:2-amino-4-hydroxy-6-hydroxymethyl-7,8-dihydropteridine 6'-pyrophosphotransferase, EC 2.7.6.3
   ATP + 6-hydroxymethyl dihydropterin -> AMP + H+ + 2-Amino-4-hydroxy-6-hydroxymethyl-7-8-dihydropteridinediphosphate  (cytosol)
   Genes: EOS81976.1

8. 2-amino-4-hydroxy-6-hydroxymethyl-7,8-dihydropteridine-diphosphate:4-aminobenzoate 2-amino-4-hydroxydihydropteridine-6-methenyltransferase, EC 2.5.1.15
   ABEE + 2-Amino-4-hydroxy-6-hydroxymethyl-7-8-dihydropteridinediphosphate -> PPi + H+ + Dihydropteroate  (cytosol)
   Genes: EOS81976.1 or EOS81977.1

9. 2-amino-4-hydroxy-6-hydroxymethyl-7,8-dihydropteridine:4-aminobenzoate 2-amino-4-hydroxydihydropteridine-6-methenyltransferase, EC 2.5.1.15
   ABEE + 6-hydroxymethyl dihydropterin <-> H2O + Dihydropteroate  (cytosol)
   Genes: EOS81976.1 or EOS81977.1

10. 7,8-dihydropteroate:L-glutamate ligase (ADP-forming), EC 6.3.2.12, 6.3.2.17
   ATP + L-Glutamate + Dihydropteroate -> ADP + Phosphate + H+ + Dihydrofolate  (cytosol)
   Genes: (EOS78920.1 or EOS81980.1) and (EOS78920.1 or EOS81980.1)

11. Tetrahydrofolate:L-glutamate gamma-ligase (ADP-forming), EC 6.3.2.17
   ATP + L-Glutamate + Tetrahydrofolate -> THF-L-glutamate + ADP + Phosphate + H+  (cytosol)
   Genes: EOS78920.1 or EOS81980.1

12. 7-aminomethyl-7-carbaguanine:NADP+ oxidoreductase, EC 1.7.1.13
   Base Q + 2 NADP <-> 7-Cyano-7-deazaguanine + 2 NADPH + 3 H+  (cytosol)
   Genes: EOS79306.1

Genes: EOS81976.1, EOS81977.1, EOS80195.1, EOS81979.1, EOS79787.1, EOS78275.1, EOS81978.1, EOS78920.1, EOS81980.1, EOS79306.1